A KEGG organism pathway
Organism: Glycocaulis alkaliphilus (Prokaryotes > Bacteria > Alphaproteobacteria > Glycocaulis)
Derived from the reference map by orthology, which does not show that the pathway is active here.
Only part of this genome's gene assignments is listed here.

Reaction sequence 1
1. Acetyl-[acyl-carrier protein] + Malonyl-[acyl-carrier protein] => Acetoacetyl-[acp]. Acetyl-[acyl-carrier protein] + Malonyl-[acyl-carrier protein] <=> Acetoacetyl-[acp] + CO2 + Acyl-carrier protein (R04355, EC 2.3.1.179, 2.3.1.41). Catalysed by 3-oxoacyl-[acyl-carrier-protein] synthase I: X907_0340; 3-oxoacyl-[acyl-carrier-protein] synthase II: X907_0814.
2. Acetoacetyl-[acp] => (3R)-3-Hydroxybutanoyl-[acyl-carrier protein]. (3R)-3-Hydroxybutanoyl-[acyl-carrier protein] + NADP+ <=> Acetoacetyl-[acp] + NADPH + H+ (R04533, EC 1.1.1.100). Catalysed by 3-oxoacyl-[acyl-carrier protein] reductase: X907_0812, X907_1411.
3. (3R)-3-Hydroxybutanoyl-[acyl-carrier protein] => But-2-enoyl-[acyl-carrier protein]. (3R)-3-Hydroxybutanoyl-[acyl-carrier protein] <=> But-2-enoyl-[acyl-carrier protein] + H2O (R04428, EC 4.2.1.59). Catalysed by 3-hydroxyacyl-[acyl-carrier protein] dehydratase / trans-2-decenoyl-[acyl-carrier protein] isomerase: X907_0339; 3-hydroxyacyl-[acyl-carrier-protein] dehydratase: X907_1765.
4. But-2-enoyl-[acyl-carrier protein] => Butyryl-[acp]. Butyryl-[acp] + NAD+ <=> But-2-enoyl-[acyl-carrier protein] + NADH + H+ (R04429, EC 1.3.1.9). Catalysed by enoyl-[acyl-carrier protein] reductase I: X907_2777. Alternatively: Butyryl-[acp] + NADP+ <=> But-2-enoyl-[acyl-carrier protein] + NADPH + H+ (R04430, EC 1.3.1.10). Catalysed by enoyl-[acyl-carrier protein] reductase I: X907_2777.
5. Butyryl-[acp] + Malonyl-[acyl-carrier protein] => 3-Oxohexanoyl-[acp]. Butyryl-[acp] + Malonyl-[acyl-carrier protein] <=> 3-Oxohexanoyl-[acp] + CO2 + Acyl-carrier protein (R04952, EC 2.3.1.179, 2.3.1.41). Catalysed by 3-oxoacyl-[acyl-carrier-protein] synthase I: X907_0340; 3-oxoacyl-[acyl-carrier-protein] synthase II: X907_0814.
6. 3-Oxohexanoyl-[acp] => (3R)-3-Hydroxyhexanoyl-[acyl-carrier protein]. (3R)-3-Hydroxyhexanoyl-[acyl-carrier protein] + NADP+ <=> 3-Oxohexanoyl-[acp] + NADPH + H+ (R04953, EC 1.1.1.100). Catalysed by 3-oxoacyl-[acyl-carrier protein] reductase: X907_0812, X907_1411.
7. (3R)-3-Hydroxyhexanoyl-[acyl-carrier protein] => trans-Hex-2-enoyl-[acp]. (3R)-3-Hydroxyhexanoyl-[acyl-carrier protein] <=> trans-Hex-2-enoyl-[acp] + H2O (R04954, EC 4.2.1.59). Catalysed by 3-hydroxyacyl-[acyl-carrier protein] dehydratase / trans-2-decenoyl-[acyl-carrier protein] isomerase: X907_0339; 3-hydroxyacyl-[acyl-carrier-protein] dehydratase: X907_1765.
8. trans-Hex-2-enoyl-[acp] => Hexanoyl-[acp]. Hexanoyl-[acp] + NAD+ <=> trans-Hex-2-enoyl-[acp] + NADH + H+ (R04955, EC 1.3.1.9). Catalysed by enoyl-[acyl-carrier protein] reductase I: X907_2777. Alternatively: Hexanoyl-[acp] + NADP+ <=> trans-Hex-2-enoyl-[acp] + NADPH + H+ (R04956, EC 1.3.1.10). Catalysed by enoyl-[acyl-carrier protein] reductase I: X907_2777.
9. Hexanoyl-[acp] + Malonyl-[acyl-carrier protein] => 3-Oxooctanoyl-[acp]. Hexanoyl-[acp] + Malonyl-[acyl-carrier protein] <=> 3-Oxooctanoyl-[acp] + CO2 + Acyl-carrier protein (R04957, EC 2.3.1.179, 2.3.1.41). Catalysed by 3-oxoacyl-[acyl-carrier-protein] synthase I: X907_0340; 3-oxoacyl-[acyl-carrier-protein] synthase II: X907_0814.
10. 3-Oxooctanoyl-[acp] => (3R)-3-Hydroxyoctanoyl-[acyl-carrier protein]. (3R)-3-Hydroxyoctanoyl-[acyl-carrier protein] + NADP+ <=> 3-Oxooctanoyl-[acp] + NADPH + H+ (R04536, EC 1.1.1.100). Catalysed by 3-oxoacyl-[acyl-carrier protein] reductase: X907_0812, X907_1411.
11. (3R)-3-Hydroxyoctanoyl-[acyl-carrier protein] => trans-Oct-2-enoyl-[acp]. (3R)-3-Hydroxyoctanoyl-[acyl-carrier protein] <=> trans-Oct-2-enoyl-[acp] + H2O (R04537, EC 4.2.1.59). Catalysed by 3-hydroxyacyl-[acyl-carrier protein] dehydratase / trans-2-decenoyl-[acyl-carrier protein] isomerase: X907_0339; 3-hydroxyacyl-[acyl-carrier-protein] dehydratase: X907_1765.
12. trans-Oct-2-enoyl-[acp] => Octanoyl-[acp]. Octanoyl-[acp] + NAD+ <=> trans-Oct-2-enoyl-[acp] + NADH + H+ (R04958, EC 1.3.1.9). Catalysed by enoyl-[acyl-carrier protein] reductase I: X907_2777. Alternatively: Octanoyl-[acp] + NADP+ <=> trans-Oct-2-enoyl-[acp] + NADPH + H+ (R04959, EC 1.3.1.10). Catalysed by enoyl-[acyl-carrier protein] reductase I: X907_2777.
13. Octanoyl-[acp] + Malonyl-[acyl-carrier protein] => 3-Oxodecanoyl-[acp]. Octanoyl-[acp] + Malonyl-[acyl-carrier protein] <=> 3-Oxodecanoyl-[acp] + CO2 + Acyl-carrier protein (R04960, EC 2.3.1.179, 2.3.1.41). Catalysed by 3-oxoacyl-[acyl-carrier-protein] synthase I: X907_0340; 3-oxoacyl-[acyl-carrier-protein] synthase II: X907_0814.
14. 3-Oxodecanoyl-[acp] => (3R)-3-Hydroxydecanoyl-[acyl-carrier protein]. (3R)-3-Hydroxydecanoyl-[acyl-carrier protein] + NADP+ <=> 3-Oxodecanoyl-[acp] + NADPH (R04534, EC 1.1.1.100). Catalysed by 3-oxoacyl-[acyl-carrier protein] reductase: X907_0812, X907_1411.
15. (3R)-3-Hydroxydecanoyl-[acyl-carrier protein] => trans-Dec-2-enoyl-[acp]. (3R)-3-Hydroxydecanoyl-[acyl-carrier protein] <=> trans-Dec-2-enoyl-[acp] + H2O (R04535, EC 4.2.1.59). Catalysed by 3-hydroxyacyl-[acyl-carrier protein] dehydratase / trans-2-decenoyl-[acyl-carrier protein] isomerase: X907_0339; 3-hydroxyacyl-[acyl-carrier-protein] dehydratase: X907_1765.
16. trans-Dec-2-enoyl-[acp] => Decanoyl-[acp]. Decanoyl-[acp] + NAD+ <=> trans-Dec-2-enoyl-[acp] + NADH + H+ (R04961, EC 1.3.1.9). Catalysed by enoyl-[acyl-carrier protein] reductase I: X907_2777. Alternatively: Decanoyl-[acp] + NADP+ <=> trans-Dec-2-enoyl-[acp] + NADPH + H+ (R04962, EC 1.3.1.10). Catalysed by enoyl-[acyl-carrier protein] reductase I: X907_2777.
17. Decanoyl-[acp] + Malonyl-[acyl-carrier protein] => 3-Oxododecanoyl-[acp]. Decanoyl-[acp] + Malonyl-[acyl-carrier protein] <=> 3-Oxododecanoyl-[acp] + CO2 + Acyl-carrier protein (R04963, EC 2.3.1.179, 2.3.1.41). Catalysed by 3-oxoacyl-[acyl-carrier-protein] synthase I: X907_0340; 3-oxoacyl-[acyl-carrier-protein] synthase II: X907_0814.
18. 3-Oxododecanoyl-[acp] => (3R)-3-Hydroxydodecanoyl-[acyl-carrier protein]. (3R)-3-Hydroxydodecanoyl-[acyl-carrier protein] + NADP+ <=> 3-Oxododecanoyl-[acp] + NADPH + H+ (R04964, EC 1.1.1.100). Catalysed by 3-oxoacyl-[acyl-carrier protein] reductase: X907_0812, X907_1411.
19. (3R)-3-Hydroxydodecanoyl-[acyl-carrier protein] => trans-Dodec-2-enoyl-[acp]. (3R)-3-Hydroxydodecanoyl-[acyl-carrier protein] <=> trans-Dodec-2-enoyl-[acp] + H2O (R04965, EC 4.2.1.59). Catalysed by 3-hydroxyacyl-[acyl-carrier protein] dehydratase / trans-2-decenoyl-[acyl-carrier protein] isomerase: X907_0339; 3-hydroxyacyl-[acyl-carrier-protein] dehydratase: X907_1765.
20. trans-Dodec-2-enoyl-[acp] => Dodecanoyl-[acyl-carrier protein]. Dodecanoyl-[acyl-carrier protein] + NAD+ <=> trans-Dodec-2-enoyl-[acp] + NADH + H+ (R04724, EC 1.3.1.9). Catalysed by enoyl-[acyl-carrier protein] reductase I: X907_2777. Alternatively: Dodecanoyl-[acyl-carrier protein] + NADP+ <=> trans-Dodec-2-enoyl-[acp] + NADPH + H+ (R04725, EC 1.3.1.10). Catalysed by enoyl-[acyl-carrier protein] reductase I: X907_2777.
21. Dodecanoyl-[acyl-carrier protein] + Malonyl-[acyl-carrier protein] => 3-Oxotetradecanoyl-[acp]. Dodecanoyl-[acyl-carrier protein] + Malonyl-[acyl-carrier protein] <=> 3-Oxotetradecanoyl-[acp] + CO2 + Acyl-carrier protein (R04726, EC 2.3.1.179, 2.3.1.41). Catalysed by 3-oxoacyl-[acyl-carrier-protein] synthase I: X907_0340; 3-oxoacyl-[acyl-carrier-protein] synthase II: X907_0814.
22. 3-Oxotetradecanoyl-[acp] => (3R)-3-Hydroxytetradecanoyl-[acyl-carrier protein]. (3R)-3-Hydroxytetradecanoyl-[acyl-carrier protein] + NADP+ <=> 3-Oxotetradecanoyl-[acp] + NADPH + H+ (R04566, EC 1.1.1.100). Catalysed by 3-oxoacyl-[acyl-carrier protein] reductase: X907_0812, X907_1411.
23. (3R)-3-Hydroxytetradecanoyl-[acyl-carrier protein] => trans-Tetradec-2-enoyl-[acp]. (3R)-3-Hydroxytetradecanoyl-[acyl-carrier protein] <=> trans-Tetradec-2-enoyl-[acp] + H2O (R04568, EC 4.2.1.59). Catalysed by 3-hydroxyacyl-[acyl-carrier protein] dehydratase / trans-2-decenoyl-[acyl-carrier protein] isomerase: X907_0339; 3-hydroxyacyl-[acyl-carrier-protein] dehydratase: X907_1765.
24. trans-Tetradec-2-enoyl-[acp] => Tetradecanoyl-[acp]. Tetradecanoyl-[acp] + NAD+ <=> trans-Tetradec-2-enoyl-[acp] + NADH + H+ (R04966, EC 1.3.1.9). Catalysed by enoyl-[acyl-carrier protein] reductase I: X907_2777. Alternatively: Tetradecanoyl-[acp] + NADP+ <=> trans-Tetradec-2-enoyl-[acp] + NADPH + H+ (R04967, EC 1.3.1.10). Catalysed by enoyl-[acyl-carrier protein] reductase I: X907_2777.
25. Tetradecanoyl-[acp] + Malonyl-[acyl-carrier protein] => 3-Oxohexadecanoyl-[acp]. Tetradecanoyl-[acp] + Malonyl-[acyl-carrier protein] <=> 3-Oxohexadecanoyl-[acp] + CO2 + Acyl-carrier protein (R04968, EC 2.3.1.179, 2.3.1.41). Catalysed by 3-oxoacyl-[acyl-carrier-protein] synthase I: X907_0340; 3-oxoacyl-[acyl-carrier-protein] synthase II: X907_0814.
26. 3-Oxohexadecanoyl-[acp] => (3R)-3-Hydroxypalmitoyl-[acyl-carrier protein]. (3R)-3-Hydroxypalmitoyl-[acyl-carrier protein] + NADP+ <=> 3-Oxohexadecanoyl-[acp] + NADPH + H+ (R04543, EC 1.1.1.100). Catalysed by 3-oxoacyl-[acyl-carrier protein] reductase: X907_0812, X907_1411.
27. (3R)-3-Hydroxypalmitoyl-[acyl-carrier protein] => trans-Hexadec-2-enoyl-[acp]. (3R)-3-Hydroxypalmitoyl-[acyl-carrier protein] <=> trans-Hexadec-2-enoyl-[acp] + H2O (R04544, EC 4.2.1.59). Catalysed by 3-hydroxyacyl-[acyl-carrier protein] dehydratase / trans-2-decenoyl-[acyl-carrier protein] isomerase: X907_0339; 3-hydroxyacyl-[acyl-carrier-protein] dehydratase: X907_1765.
28. trans-Hexadec-2-enoyl-[acp] => Hexadecanoyl-[acp]. Hexadecanoyl-[acp] + NAD+ <=> trans-Hexadec-2-enoyl-[acp] + NADH + H+ (R04969, EC 1.3.1.9). Catalysed by enoyl-[acyl-carrier protein] reductase I: X907_2777. Alternatively: Hexadecanoyl-[acp] + NADP+ <=> trans-Hexadec-2-enoyl-[acp] + NADPH + H+ (R04970, EC 1.3.1.10). Catalysed by enoyl-[acyl-carrier protein] reductase I: X907_2777.

Reaction sequence 2 (genes listed for only part of it)
1. Palmitoyl-CoA => trans-Hexadec-2-enoyl-CoA. Palmitoyl-CoA + FAD <=> trans-Hexadec-2-enoyl-CoA + FADH2 (R01279, EC 1.3.8.7, 1.3.8.8, 1.3.99.-). Catalysed by acyl-CoA dehydrogenase: X907_0026, X907_0940; long-chain-acyl-CoA dehydrogenase: X907_2250; acyl-CoA dehydrogenase: X907_2588.
2. trans-Hexadec-2-enoyl-CoA <=> (S)-3-Hydroxyhexadecanoyl-CoA. (S)-3-Hydroxyhexadecanoyl-CoA <=> trans-Hexadec-2-enoyl-CoA + H2O (R04738, EC 4.2.1.17). Catalysed by enoyl-CoA hydratase: X907_0612; 3-hydroxyacyl-CoA dehydrogenase / enoyl-CoA hydratase / 3-hydroxybutyryl-CoA epimerase: X907_2246.
3. (S)-3-Hydroxyhexadecanoyl-CoA <=> 3-Oxopalmitoyl-CoA. (S)-3-Hydroxyhexadecanoyl-CoA + NAD+ <=> 3-Oxopalmitoyl-CoA + NADH + H+ (R04737, EC 1.1.1.35). Catalysed by 3-hydroxyacyl-CoA dehydrogenase / enoyl-CoA hydratase / 3-hydroxybutyryl-CoA epimerase: X907_2246.
4. 3-Oxopalmitoyl-CoA <=> Tetradecanoyl-CoA + Acetyl-CoA. Tetradecanoyl-CoA + Acetyl-CoA <=> CoA + 3-Oxopalmitoyl-CoA (R03991, EC 2.3.1.16). Catalysed by acetyl-CoA acyltransferase: X907_0700, X907_1232.
5. Tetradecanoyl-CoA => trans-Tetradec-2-enoyl-CoA. Tetradecanoyl-CoA + FAD <=> trans-Tetradec-2-enoyl-CoA + FADH2 (R03990, EC 1.3.8.7, 1.3.8.8, 1.3.99.-). Catalysed by acyl-CoA dehydrogenase: X907_0026, X907_0940; long-chain-acyl-CoA dehydrogenase: X907_2250; acyl-CoA dehydrogenase: X907_2588.
6. trans-Tetradec-2-enoyl-CoA <=> (S)-3-Hydroxytetradecanoyl-CoA. (S)-3-Hydroxytetradecanoyl-CoA <=> trans-Tetradec-2-enoyl-CoA + H2O (R04740, EC 4.2.1.17). Catalysed by enoyl-CoA hydratase: X907_0612; 3-hydroxyacyl-CoA dehydrogenase / enoyl-CoA hydratase / 3-hydroxybutyryl-CoA epimerase: X907_2246.
7. (S)-3-Hydroxytetradecanoyl-CoA <=> 3-Oxotetradecanoyl-CoA. (S)-3-Hydroxytetradecanoyl-CoA + NAD+ <=> 3-Oxotetradecanoyl-CoA + NADH (R04739, EC 1.1.1.35). Catalysed by 3-hydroxyacyl-CoA dehydrogenase / enoyl-CoA hydratase / 3-hydroxybutyryl-CoA epimerase: X907_2246.
8. 3-Oxotetradecanoyl-CoA <=> Lauroyl-CoA + Acetyl-CoA. Lauroyl-CoA + Acetyl-CoA <=> CoA + 3-Oxotetradecanoyl-CoA (R03858, EC 2.3.1.16). Catalysed by acetyl-CoA acyltransferase: X907_0700, X907_1232.
9. Lauroyl-CoA => 2-trans-Dodecenoyl-CoA. Lauroyl-CoA + FAD <=> 2-trans-Dodecenoyl-CoA + FADH2 (R03857, EC 1.3.8.7, 1.3.8.8, 1.3.99.-). Catalysed by acyl-CoA dehydrogenase: X907_0026, X907_0940; long-chain-acyl-CoA dehydrogenase: X907_2250; acyl-CoA dehydrogenase: X907_2588.
10. 2-trans-Dodecenoyl-CoA <=> (S)-3-Hydroxydodecanoyl-CoA. (S)-3-Hydroxydodecanoyl-CoA <=> 2-trans-Dodecenoyl-CoA + H2O (R04170, EC 4.2.1.17). Catalysed by enoyl-CoA hydratase: X907_0612; 3-hydroxyacyl-CoA dehydrogenase / enoyl-CoA hydratase / 3-hydroxybutyryl-CoA epimerase: X907_2246.
11. (S)-3-Hydroxydodecanoyl-CoA <=> 3-Oxododecanoyl-CoA. (S)-3-Hydroxydodecanoyl-CoA + NAD+ <=> 3-Oxododecanoyl-CoA + NADH + H+ (R04741, EC 1.1.1.35). Catalysed by 3-hydroxyacyl-CoA dehydrogenase / enoyl-CoA hydratase / 3-hydroxybutyryl-CoA epimerase: X907_2246.
12. 3-Oxododecanoyl-CoA <=> Decanoyl-CoA + Acetyl-CoA. Decanoyl-CoA + Acetyl-CoA <=> CoA + 3-Oxododecanoyl-CoA (R04742, EC 2.3.1.16). Catalysed by acetyl-CoA acyltransferase: X907_0700, X907_1232.
13. Decanoyl-CoA => trans-Dec-2-enoyl-CoA. Decanoyl-CoA + FAD <=> trans-Dec-2-enoyl-CoA + FADH2 (R04754, EC 1.3.8.7, 1.3.8.8, 1.3.99.-). Catalysed by acyl-CoA dehydrogenase: X907_0026, X907_0940; long-chain-acyl-CoA dehydrogenase: X907_2250; acyl-CoA dehydrogenase: X907_2588.
14. trans-Dec-2-enoyl-CoA <=> (S)-Hydroxydecanoyl-CoA. (S)-Hydroxydecanoyl-CoA <=> trans-Dec-2-enoyl-CoA + H2O (R04744, EC 4.2.1.17). Catalysed by enoyl-CoA hydratase: X907_0612; 3-hydroxyacyl-CoA dehydrogenase / enoyl-CoA hydratase / 3-hydroxybutyryl-CoA epimerase: X907_2246.
15. (S)-Hydroxydecanoyl-CoA <=> 3-Oxodecanoyl-CoA. Reaction R04743.
16. 3-Oxodecanoyl-CoA <=> Octanoyl-CoA + Acetyl-CoA. Octanoyl-CoA + Acetyl-CoA <=> CoA + 3-Oxodecanoyl-CoA (R03778, EC 2.3.1.16). Catalysed by acetyl-CoA acyltransferase: X907_0700, X907_1232.
17. Octanoyl-CoA => trans-Oct-2-enoyl-CoA. Octanoyl-CoA + FAD <=> trans-Oct-2-enoyl-CoA + FADH2 (R03777, EC 1.3.8.7, 1.3.8.8, 1.3.99.-). Catalysed by acyl-CoA dehydrogenase: X907_0026, X907_0940; long-chain-acyl-CoA dehydrogenase: X907_2250; acyl-CoA dehydrogenase: X907_2588.
18. trans-Oct-2-enoyl-CoA <=> (S)-3-Hydroxyoctanoyl-CoA. (S)-3-Hydroxyoctanoyl-CoA <=> trans-Oct-2-enoyl-CoA + H2O (R04746, EC 4.2.1.17). Catalysed by enoyl-CoA hydratase: X907_0612; 3-hydroxyacyl-CoA dehydrogenase / enoyl-CoA hydratase / 3-hydroxybutyryl-CoA epimerase: X907_2246.
19. (S)-3-Hydroxyoctanoyl-CoA <=> 3-Oxooctanoyl-CoA. (S)-3-Hydroxyoctanoyl-CoA + NAD+ <=> 3-Oxooctanoyl-CoA + NADH + H+ (R04745, EC 1.1.1.35). Catalysed by 3-hydroxyacyl-CoA dehydrogenase / enoyl-CoA hydratase / 3-hydroxybutyryl-CoA epimerase: X907_2246.
20. 3-Oxooctanoyl-CoA <=> Hexanoyl-CoA + Acetyl-CoA. Hexanoyl-CoA + Acetyl-CoA <=> CoA + 3-Oxooctanoyl-CoA (R04747, EC 2.3.1.16). Catalysed by acetyl-CoA acyltransferase: X907_0700, X907_1232.
21. Hexanoyl-CoA => trans-Hex-2-enoyl-CoA. Hexanoyl-CoA + FAD <=> trans-Hex-2-enoyl-CoA + FADH2 (R04751, EC 1.3.8.7, 1.3.8.8, 1.3.99.-). Catalysed by acyl-CoA dehydrogenase: X907_0026, X907_0940; long-chain-acyl-CoA dehydrogenase: X907_2250; acyl-CoA dehydrogenase: X907_2588.
22. trans-Hex-2-enoyl-CoA <=> (S)-Hydroxyhexanoyl-CoA. (S)-Hydroxyhexanoyl-CoA <=> trans-Hex-2-enoyl-CoA + H2O (R04749, EC 4.2.1.17). Catalysed by enoyl-CoA hydratase: X907_0612; 3-hydroxyacyl-CoA dehydrogenase / enoyl-CoA hydratase / 3-hydroxybutyryl-CoA epimerase: X907_2246.
23. (S)-Hydroxyhexanoyl-CoA <=> 3-Oxohexanoyl-CoA. (S)-Hydroxyhexanoyl-CoA + NAD+ <=> 3-Oxohexanoyl-CoA + NADH + H+ (R04748, EC 1.1.1.35). Catalysed by 3-hydroxyacyl-CoA dehydrogenase / enoyl-CoA hydratase / 3-hydroxybutyryl-CoA epimerase: X907_2246.
24. 3-Oxohexanoyl-CoA <=> Butanoyl-CoA + Acetyl-CoA. Acetyl-CoA + Butanoyl-CoA <=> CoA + 3-Oxohexanoyl-CoA (R01177, EC 2.3.1.16, 2.3.1.9). Catalysed by acetyl-CoA C-acetyltransferase: X907_0700, X907_1240, X907_1241, X907_2247, X907_2368; acetyl-CoA acyltransferase: X907_0700, X907_1232.
25. Butanoyl-CoA <=> Crotonoyl-CoA. Butanoyl-CoA + FAD <=> FADH2 + Crotonoyl-CoA (R01175, EC 1.3.8.7, 1.3.99.-). Catalysed by acyl-CoA dehydrogenase: X907_0026, X907_0940; acyl-CoA dehydrogenase: X907_2588.
26. Crotonoyl-CoA <=> (S)-3-Hydroxybutanoyl-CoA. (S)-3-Hydroxybutanoyl-CoA <=> Crotonoyl-CoA + H2O (R03026, EC 4.2.1.17). Catalysed by enoyl-CoA hydratase: X907_0612; 3-hydroxyacyl-CoA dehydrogenase / enoyl-CoA hydratase / 3-hydroxybutyryl-CoA epimerase: X907_2246.
27. (S)-3-Hydroxybutanoyl-CoA <=> Acetoacetyl-CoA. (S)-3-Hydroxybutanoyl-CoA + NAD+ <=> Acetoacetyl-CoA + NADH + H+ (R01975, EC 1.1.1.35). Catalysed by 3-hydroxyacyl-CoA dehydrogenase / enoyl-CoA hydratase / 3-hydroxybutyryl-CoA epimerase: X907_2246.
28. Acetoacetyl-CoA <=> Acetyl-CoA. 2 Acetyl-CoA <=> CoA + Acetoacetyl-CoA (R00238, EC 2.3.1.16, 2.3.1.9). Catalysed by acetyl-CoA C-acetyltransferase: X907_0700, X907_1240, X907_1241, X907_2247, X907_2368; acetyl-CoA acyltransferase: X907_0700, X907_1232.

Reaction sequence 3 (genes listed for only part of it)
1. Acetyl-CoA => Malonyl-CoA. ATP + Acetyl-CoA + HCO3- <=> ADP + Orthophosphate + Malonyl-CoA (R00742, EC 6.4.1.2). Catalysed by acetyl-CoA carboxylase, biotin carboxylase subunit: X907_1948; acetyl-CoA carboxylase carboxyl transferase subunit alpha: X907_2692; acetyl-CoA carboxylase carboxyl transferase subunit beta: X907_2829; acetyl-CoA carboxylase biotin carboxyl carrier protein: X907_1947.
2. Malonyl-CoA => Malonyl-[acyl-carrier protein]. Malonyl-CoA + Acyl-carrier protein <=> CoA + Malonyl-[acyl-carrier protein] (R01626, EC 2.3.1.39). Catalysed by [acyl-carrier-protein] S-malonyltransferase: X907_0811.
3. From the substrate of step 1: Acetyl-CoA => Acetyl-[acyl-carrier protein]. Reaction R01624.
4. Acetyl-[acyl-carrier protein] + Malonyl-[acyl-carrier protein] => Acetoacetyl-[acp]. Reaction R04355 (X907_0340, X907_0814), as in step 1 of reaction sequence 1.
- Alternative to steps 3-4: Acetyl-CoA + Malonyl-[acyl-carrier protein] => Acetoacetyl-[acp]. Acetyl-CoA + Malonyl-[acyl-carrier protein] <=> Acetoacetyl-[acp] + CoA + CO2 (R10707, EC 2.3.1.180). Catalysed by 3-oxoacyl-[acyl-carrier-protein] synthase III: X907_1655.

Further reactions
- Hexadecanoic acid => Palmitoyl-CoA. ATP + Hexadecanoic acid + CoA <=> AMP + Palmitoyl-CoA + Diphosphate (R01280, EC 6.2.1.3). Catalysed by long-chain-fatty-acid---CoA ligase: X907_0624.
- Hexadecanoyl-[acp] => 3-Oxostearoyl-[acp]. Hexadecanoyl-[acp] + Malonyl-[acyl-carrier protein] <=> 3-Oxostearoyl-[acp] + Acyl-carrier protein + CO2 (R07762, EC 2.3.1.179, 2.3.1.41). Catalysed by 3-oxoacyl-[acyl-carrier-protein] synthase I: X907_0340; 3-oxoacyl-[acyl-carrier-protein] synthase II: X907_0814.
- 3-Oxostearoyl-[acp] => (3R)-3-Hydroxyoctadecanoyl-[acyl-carrier protein]. 3-Oxostearoyl-[acp] + NADPH + H+ <=> (3R)-3-Hydroxyoctadecanoyl-[acyl-carrier protein] + NADP+ (R07763, EC 1.1.1.100). Catalysed by 3-oxoacyl-[acyl-carrier protein] reductase: X907_0812, X907_1411.
- (3R)-3-Hydroxyoctadecanoyl-[acyl-carrier protein] => (2E)-Octadecenoyl-[acp]. (3R)-3-Hydroxyoctadecanoyl-[acyl-carrier protein] <=> (2E)-Octadecenoyl-[acp] + H2O (R07764, EC 2.3.1.-, 4.2.1.-). Catalysed by 3-hydroxyacyl-[acyl-carrier-protein] dehydratase: X907_1765.
- (2E)-Octadecenoyl-[acp] => Octadecanoyl-[acyl-carrier protein]. (2E)-Octadecenoyl-[acp] + NADH + H+ <=> Octadecanoyl-[acyl-carrier protein] + NAD+ (R07765, EC 1.3.1.9). Catalysed by enoyl-[acyl-carrier protein] reductase I: X907_2777.
- Links Stearoyl-CoA and Oleoyl-CoA. Stearoyl-CoA + 2 Ferrocytochrome b5 + Oxygen + 2 H+ <=> Oleoyl-CoA + 2 Ferricytochrome b5 + 2 H2O (R02222, EC 1.14.19.1). Catalysed by stearoyl-CoA desaturase (Delta-9 desaturase): X907_2778.

This pathway is Fatty acid metabolism - Glycocaulis alkaliphilus.
KEGG pathway gak01212
Class: Pathway map

Modules complete in this genome
- beta-Oxidation, acyl-CoA synthesis (M00086)
- Fatty acid biosynthesis, initiation (M00082)
- Fatty acid biosynthesis, elongation (M00083)
- beta-Oxidation (M00087)
